Pathway: Aminobenzoate degradation - Methylorubrum extorquens PA1
KEGG pathway mex00627
Organism: Methylorubrum extorquens PA1 (Prokaryotes > Bacteria > Alphaproteobacteria > Methylorubrum)
Genes are placed on KEGG's reference pathway by orthology. The organism may not use every step.
Class: Metabolism > Xenobiotics biodegradation and metabolism

Reactions
Benzoyl phosphate => Benzoate. Benzoyl phosphate + H2O <=> Benzoate + Orthophosphate (R01421, EC 3.6.1.7). Catalysed by acylphosphatase: Mext_2998.
4-Hydroxyphenylglyoxylate => 4-Hydroxybenzaldehyde. 4-Hydroxyphenylglyoxylate <=> 4-Hydroxybenzaldehyde + CO2 (R02672, EC 4.1.1.7). Catalysed by benzoylformate decarboxylase: Mext_2527.
alpha-Oxo-benzeneacetic acid => Benzaldehyde. alpha-Oxo-benzeneacetic acid <=> Benzaldehyde + CO2 (R01764, EC 4.1.1.7). Catalysed by benzoylformate decarboxylase: Mext_2527.
Benzonitrile => Benzoate. Benzonitrile + 2 H2O <=> Benzoate + Ammonia (R05591, EC 3.5.5.1). Catalysed by nitrilase: Mext_1157.
Benzamide => Benzoate. Benzamide + H2O <=> Benzoate + Ammonia (R05590, EC 3.5.1.4). Catalysed by amidase: Mext_3372, Mext_1364.
